Model Exported from COBRA Toolbox (emilpaulitz/PCM): Sulfur metabolism
Organism: an organism or community that the file does not name
7 reactions and 5 genes.

reaction | equation | compartment | EC | gene rule | PMID
O3-acetyl-L-serine:hydrogen-sulfide 2-amino-2-carboxyethyltransferase; | Hydrosulfide + O-Acetyl-L-serine -> Acetate + Cysteine | chloroplast | 2.5.1.47 | ATBay_0_2G43060 | -
sulfite:oxygen oxidoreductase | H2O, water + O2, oxygen + Sulfite -> Hydrogen peroxide + Sulfate | chloroplast | 1.8.3.1 | - | -
3'-phospho-5'-adenylyl sulfate 3'-phosphohydrolase | H2O, water + 3'-Phosphoadenylyl sulfate -> Orthophosphate + 4 H+, proton + Adenosine 5-phosphosulfate | chloroplast | 3.1.3.7 | - | -
ATP:adenylylsulfate 3'-phosphotransferase | Adenosine 5-triphosphate + 3 H+, proton + Adenosine 5-phosphosulfate -> Adenosine 5-diphosphate + 3'-Phosphoadenylyl sulfate | chloroplast | 2.7.1.25 | At2g14750 or At4g39940 or At5g67520 | -
O4-succinyl-L-homoserine:hydrogen sulfide S-(3-amino-3-carboxypropyl)transferase; | H+, proton + Hydrosulfide + O-Succinyl-L-homoserine -> Homocysteine + Succinate | chloroplast | 2.5.1.48 | - | -
succinyl-CoA:L-homoserine O-succinyltransferase | H+, proton + Homoserine + Succinyl-CoA <-> Coenzyme A + O-Succinyl-L-homoserine | chloroplast | 2.3.1.46 | - | -
adenylylsulfate sulfohydrolase | H2O, water + Adenosine 5-phosphosulfate -> Adenosine 5-monophosphate + Sulfate + 2 H+, proton | chloroplast | 3.6.2.1 | At3g56490 | -

Genes: ATBay_0_2G43060, At2g14750, At4g39940, At5g67520, At3g56490